Microbial metabolism in diverse environments - Candidatus Formimonas warabiya (part 2 of 2)
KEGG pathway fwa01120
Organism: Candidatus Formimonas warabiya (Prokaryotes > Bacteria > Clostridia > Formimonas)
Genes are placed on KEGG's reference pathway by orthology. The organism may not use every step.

## Further reactions
Methanol <=> 2-(Methylthio)ethanesulfonate. Methanol + Coenzyme M <=> 2-(Methylthio)ethanesulfonate + H2O (R09098, EC 2.1.1.246, 2.1.1.90). Catalysed by methanol---5-hydroxybenzimidazolylcobamide Co-methyltransferase: DCMF_12970; [methyl-Co(III) methanol/glycine betaine-specific corrinoid protein]:coenzyme M methyltransferase: DCMF_12445, DCMF_12460; methanol corrinoid protein: DCMF_27820.
4,5-Dihydroxyphthalate <=> 3,4-Dihydroxybenzoate. 4,5-Dihydroxyphthalate <=> 3,4-Dihydroxybenzoate + CO2 (R01635, EC 4.1.1.55). Catalysed by 4,5-dihydroxyphthalate decarboxylase: DCMF_22740.
CO <=> Acetyl-CoA. Acetyl-CoA + Tetrahydrosarcinapterin <=> CoA + 5-Methyl-H4SPT + CO (R10219). Catalysed by acetyl-CoA decarbonylase/synthase, CODH/ACS complex subunit delta: DCMF_05845; acetyl-CoA decarbonylase/synthase, CODH/ACS complex subunit gamma: DCMF_05860.
2-Methylcitrate <=> (Z)-But-2-ene-1,2,3-tricarboxylate. 2-Methylcitrate <=> (Z)-But-2-ene-1,2,3-tricarboxylate + H2O (R04424, EC 4.2.1.79). Catalysed by 2-methylcitrate dehydratase: DCMF_14755.
(Z)-But-2-ene-1,2,3-tricarboxylate <=> (2S,3R)-3-Hydroxybutane-1,2,3-tricarboxylate. (2S,3R)-3-Hydroxybutane-1,2,3-tricarboxylate <=> (Z)-But-2-ene-1,2,3-tricarboxylate + H2O (R04425, EC 4.2.1.99). Catalysed by aconitate hydratase A / 2-methylisocitrate dehydratase: DCMF_01715, DCMF_16735.
Acetaldehyde <=> Acetate. Acetaldehyde + NAD+ + H2O <=> Acetate + NADH + H+ (R00710, EC 1.2.1.3). Catalysed by aldehyde dehydrogenase (NAD+): DCMF_09045.
Acetate <=> Acetyl-CoA. ATP + Acetate + CoA <=> ADP + Acetyl-CoA + Orthophosphate (R00229, EC 6.2.1.13). Catalysed by acetate---CoA ligase (ADP-forming) subunit alpha: DCMF_24175; acetate---CoA ligase (ADP-forming) subunit beta: DCMF_24170; acetate---CoA ligase (ADP-forming): DCMF_06375, DCMF_26345, DCMF_26435, DCMF_28380.
Acetaldehyde <=> Acetate. Acetaldehyde + NADP+ + H2O <=> Acetate + NADPH + H+ (R00711, EC 1.2.1.-). Catalysed by aldehyde dehydrogenase: DCMF_08405.
Acetylene <=> Ethylene. Acetylene + Reduced ferredoxin + 2 H+ + ATP + H2O <=> Ethylene + Oxidized ferredoxin + ADP + Orthophosphate (R05496, EC 1.18.6.1). Catalysed by nitrogenase molybdenum-iron protein alpha chain: DCMF_27630; nitrogenase iron protein NifH: DCMF_24885, DCMF_27565; nitrogenase molybdenum-iron protein beta chain: DCMF_27625, DCMF_27640.
Glycolate <=> Glyoxylate. Glycolate + Oxygen <=> Glyoxylate + Hydrogen peroxide (R00475, EC 1.1.3.15). Catalysed by glycolate dehydrogenase FAD-linked subunit: DCMF_00565, DCMF_09365, DCMF_17350, DCMF_24480, DCMF_25250, DCMF_28385; glycolate dehydrogenase iron-sulfur subunit: DCMF_00570, DCMF_09360, DCMF_17345, DCMF_24485, DCMF_25255, DCMF_27030, DCMF_28390.
Glycolate <=> Glyoxylate. Glycolate + Acceptor <=> Glyoxylate + Reduced acceptor (R00476, EC 1.1.99.14). Catalysed by glycolate dehydrogenase FAD-linked subunit: DCMF_00565, DCMF_09365, DCMF_17350, DCMF_24480, DCMF_25250, DCMF_28385; glycolate dehydrogenase iron-sulfur subunit: DCMF_00570, DCMF_09360, DCMF_17345, DCMF_24485, DCMF_25255, DCMF_27030, DCMF_28390.
Glycolate <=> Glyoxylate. Glycolate + NAD+ <=> Glyoxylate + NADH + H+ (R00717, EC 1.1.1.29). Catalysed by glycerate dehydrogenase: DCMF_08160.
Succinate <=> Succinyl-CoA. Succinyl-CoA + Acetate <=> Acetyl-CoA + Succinate (R10343, EC 2.8.3.18). Catalysed by succinyl-CoA:acetate CoA-transferase: DCMF_00385.
Pyruvate <=> Phosphoenolpyruvate. ATP + Pyruvate <=> ADP + Phosphoenolpyruvate (R00200, EC 2.7.1.40). Catalysed by pyruvate kinase: DCMF_00490, DCMF_01790.
Phosphonoacetaldehyde <=> Acetaldehyde. Phosphonoacetaldehyde + H2O <=> Acetaldehyde + Orthophosphate (R00747, EC 3.11.1.1). Catalysed by phosphonoacetaldehyde hydrolase: DCMF_19500.
Pyruvate <=> Acetyl-CoA. Pyruvate + CoA + NAD+ <=> Acetyl-CoA + CO2 + NADH + H+ (R00209, EC 1.2.1.104). Catalysed by dihydrolipoyl dehydrogenase: DCMF_01220, DCMF_21785.
(S)-3-Hydroxybutanoyl-CoA <=> Acetoacetyl-CoA. (S)-3-Hydroxybutanoyl-CoA + NADP+ <=> Acetoacetyl-CoA + NADPH + H+ (R01976, EC 1.1.1.157). Catalysed by 3-hydroxybutyryl-CoA dehydrogenase: DCMF_04050, DCMF_06345, DCMF_17480, DCMF_19265, DCMF_27855.
L-Glutamate <=> L-Glutamine. 2 L-Glutamate + NADP+ <=> L-Glutamine + 2-Oxoglutarate + NADPH + H+ (R00114, EC 1.4.1.13). Catalysed by glutamate synthase (NADPH) large chain: DCMF_21380; glutamate synthase (NADPH) small chain: gltD.
2-Oxoglutarate <=> Succinyl-CoA. 2-Oxoglutarate + CoA + NAD+ <=> Succinyl-CoA + CO2 + NADH + H+ (R08549, EC 1.2.1.105). Catalysed by dihydrolipoyl dehydrogenase: DCMF_01220, DCMF_21785.
4-Aminobutanoate <=> Succinate semialdehyde. 4-Aminobutanoate + 2-Oxoglutarate <=> Succinate semialdehyde + L-Glutamate (R01648, EC 2.6.1.19). Catalysed by 4-aminobutyrate aminotransferase / (S)-3-amino-2-methylpropionate transaminase / 5-aminovalerate transaminase: DCMF_23085, DCMF_28960.
L-Glutamate <=> L-Glutamyl-tRNA(Glu). tRNA(Glu) + L-Glutamate + ATP <=> L-Glutamyl-tRNA(Glu) + Diphosphate + AMP (R05578, EC 6.1.1.17). Catalysed by glutamyl-tRNA synthetase: DCMF_16465.
L-Glutamyl-tRNA(Glu) <=> (S)-4-Amino-5-oxopentanoate. L-Glutamyl-tRNA(Glu) + NADPH + H+ <=> (S)-4-Amino-5-oxopentanoate + tRNA(Glu) + NADP+ (R04109, EC 1.2.1.70). Catalysed by glutamyl-tRNA reductase: DCMF_06470, DCMF_28115.
(S)-4-Amino-5-oxopentanoate <=> 5-Aminolevulinate. 5-Aminolevulinate <=> (S)-4-Amino-5-oxopentanoate (R02272, EC 5.4.3.8). Catalysed by glutamate-1-semialdehyde 2,1-aminomutase: DCMF_06450, DCMF_21110.
5-Aminolevulinate <=> Porphobilinogen. 2 5-Aminolevulinate <=> Porphobilinogen + 2 H2O (R00036, EC 4.2.1.24). Catalysed by porphobilinogen synthase: DCMF_06460.
Porphobilinogen <=> Hydroxymethylbilane. 4 Porphobilinogen + H2O <=> Hydroxymethylbilane + 4 Ammonia (R00084, EC 2.5.1.61). Catalysed by hydroxymethylbilane synthase: DCMF_06465.
Hydroxymethylbilane <=> Uroporphyrinogen III. Hydroxymethylbilane <=> Uroporphyrinogen III + H2O (R03165, EC 4.2.1.75). Catalysed by uroporphyrinogen III methyltransferase / synthase: DCMF_28125.
Uroporphyrinogen III <=> Precorrin 2. 2 S-Adenosyl-L-methionine + Uroporphyrinogen III <=> 2 S-Adenosyl-L-homocysteine + Precorrin 2 (R03194, EC 2.1.1.107). Catalysed by uroporphyrinogen III methyltransferase / synthase: DCMF_28125.
3-Phospho-D-glycerate <=> 3-Phosphonooxypyruvate. 3-Phospho-D-glycerate + NAD+ <=> 3-Phosphonooxypyruvate + NADH + H+ (R01513, EC 1.1.1.95). Catalysed by D-3-phosphoglycerate dehydrogenase / 2-oxoglutarate reductase: DCMF_00555, DCMF_01065, DCMF_05510.
D-Fructose 6-phosphate <=> D-Fructose 1,6-bisphosphate. Diphosphate + D-Fructose 6-phosphate <=> Orthophosphate + D-Fructose 1,6-bisphosphate (R00764, EC 2.7.1.90). Catalysed by ATP-dependent phosphofructokinase / diphosphate-dependent phosphofructokinase: DCMF_16900.
D-Ribose 5-phosphate <=> 5-Phospho-alpha-D-ribose 1-diphosphate. ATP + D-Ribose 5-phosphate <=> AMP + 5-Phospho-alpha-D-ribose 1-diphosphate (R01049, EC 2.7.6.1). Catalysed by ribose-phosphate pyrophosphokinase: DCMF_21440.
L-Lysine <=> (2R,3R)-3-Methylornithine (R10010, EC 5.4.99.58). Catalysed by methylornithine synthase: DCMF_07900, DCMF_16375, DCMF_28145, DCMF_28345.
(2R,3R)-3-Methylornithine + L-Lysine <=> (2R,3R)-3-Methylornithinyl-N6-lysine. L-Lysine + (2R,3R)-3-Methylornithine + ATP <=> (2R,3R)-3-Methylornithinyl-N6-lysine + Products of ATP breakdown (R10011, EC 6.3.2.59). Catalysed by 3-methylornithine--L-lysine ligase: DCMF_28150, DCMF_28350.
(2R,3R)-3-Methylornithinyl-N6-lysine <=> (2R,3R)-3-Methylglutamyl-5-semialdehyde-N6-lysine. (2R,3R)-3-Methylornithinyl-N6-lysine + NAD+ + H2O <=> (2R,3R)-3-Methylglutamyl-5-semialdehyde-N6-lysine + Ammonia + NADH + H+ (R10012, EC 1.4.1.-). Catalysed by 3-methylornithyl-N6-L-lysine dehydrogenase: DCMF_23040.
Glutaconyl-1-CoA <=> Crotonoyl-CoA. Glutaconyl-1-CoA <=> Crotonoyl-CoA + CO2 (R03028, EC 7.2.4.5). Catalysed by glutaconyl-CoA decarboxylase subunit alpha: DCMF_06350; carboxybiotin decarboxylase: DCMF_05730, DCMF_06310, DCMF_23020, DCMF_26050; glutaconyl-CoA/methylmalonyl-CoA decarboxylase subunit gamma: DCMF_05735, DCMF_26045; glutaconyl-CoA/methylmalonyl-CoA decarboxylase subunit delta: DCMF_05740, DCMF_06315, DCMF_26040.
L-Serine <=> O-Acetyl-L-serine. L-Serine + Acetyl-CoA <=> O-Acetyl-L-serine + CoA (R00586, EC 2.3.1.30). Catalysed by serine O-acetyltransferase: DCMF_22155.
Hydrogen sulfide + O-Acetyl-L-serine <=> Acetate + L-Cysteine. O-Acetyl-L-serine + Hydrogen sulfide <=> L-Cysteine + Acetate (R00897, EC 2.5.1.47). Catalysed by cysteine synthase: DCMF_08670.
L-Serine <=> 5,10-Methylenetetrahydromethanopterin. L-Serine + 5,6,7,8-Tetrahydromethanopterin <=> 5,10-Methylenetetrahydromethanopterin + Glycine + H2O (R09099, EC 2.1.2.1). Catalysed by glycine hydroxymethyltransferase: DCMF_15455, DCMF_25660.
5,10-Methylenetetrahydromethanopterin <=> 5,10-Methenyltetrahydromethanopterin. 5,10-Methylenetetrahydromethanopterin + NADP+ <=> 5,10-Methenyltetrahydromethanopterin + NADPH (R08059, EC 1.5.1.-). Catalysed by methylenetetrahydrofolate/methylenetetrahydromethanopterin dehydrogenase (NADP+): DCMF_03880.
2-Phospho-D-glycerate <=> 3-Phospho-D-glycerate (R01518, EC 5.4.2.12). Catalysed by 2,3-bisphosphoglycerate-independent phosphoglycerate mutase: DCMF_14590; 2,3-bisphosphoglycerate-independent phosphoglycerate mutase: DCMF_02760.
alpha-D-Glucose 6-phosphate <=> beta-D-Fructose 6-phosphate (R02740, EC 5.3.1.9). Catalysed by glucose/mannose-6-phosphate isomerase: DCMF_15015.
4-Hydroxybenzoate <=> Phenol. 4-Hydroxybenzoate <=> Phenol + CO2 (R01238, EC 4.1.1.61). Catalysed by flavin prenyltransferase: DCMF_17050, DCMF_22795; 4-hydroxybenzoate decarboxylase subunit C: DCMF_23145.
Formate <=> CO2. Formate + NAD+ <=> H+ + CO2 + NADH (R00519, EC 1.17.1.9). Catalysed by formate dehydrogenase major subunit: DCMF_03840, DCMF_20475; formate dehydrogenase subunit gamma: DCMF_10380, DCMF_16830.
Formate <=> CO2. Formate + Coenzyme F420 <=> CO2 + Reduced coenzyme F420 (R10797, EC 1.17.98.3). Catalysed by formate dehydrogenase (coenzyme F420) beta subunit: DCMF_10300, DCMF_24650; formate dehydrogenase (coenzyme F420) alpha subunit: DCMF_16640.
4-Hydroxybenzoyl-CoA <=> Benzoyl-CoA. 4-Hydroxybenzoyl-CoA + Reduced ferredoxin <=> Benzoyl-CoA + Oxidized ferredoxin + H2O (R05316, EC 1.1.7.1). Catalysed by 4-hydroxybenzoyl-CoA reductase subunit beta: DCMF_00940.
Formylmethanofuran <=> Formate. Formylmethanofuran + H2O <=> Formate + Methanofuran (R08060, EC 1.2.7.12). Catalysed by formylmethanofuran dehydrogenase subunit A: DCMF_03900; formylmethanofuran dehydrogenase subunit C: DCMF_03910; formylmethanofuran dehydrogenase subunit D: DCMF_03890; formylmethanofuran dehydrogenase subunit E: DCMF_24765, DCMF_25325, DCMF_25335.
Links Coenzyme M + 5-Methyl-H4SPT and 2-(Methylthio)ethanesulfonate + Tetrahydrosarcinapterin. 5-Methyl-H4SPT + Coenzyme M + 2 Sodium cation(side 1) <=> Tetrahydrosarcinapterin + 2-(Methylthio)ethanesulfonate + 2 Sodium cation(side 2) (R12291, EC 7.2.1.4). Catalysed by tetrahydromethanopterin S-methyltransferase subunit H: DCMF_06005, DCMF_12455.
Nicotinate <=> 6-Hydroxynicotinate. Nicotinate + NADP+ + H2O <=> 6-Hydroxynicotinate + NADPH + H+ (R01720, EC 1.17.1.5). Catalysed by nicotinate dehydrogenase FAD-subunit: DCMF_22605; nicotinate dehydrogenase large molybdopterin subunit: DCMF_25575.
6-Hydroxynicotinate <=> 6-Oxo-1,4,5,6-tetrahydronicotinate. 6-Hydroxynicotinate + Reduced ferredoxin <=> 6-Oxo-1,4,5,6-tetrahydronicotinate + Oxidized ferredoxin (R03164, EC 1.3.7.1). Catalysed by 6-hydroxynicotinate reductase: DCMF_09585.
Methylitaconate <=> 2,3-Dimethylmaleate (R03070, EC 5.3.3.6). Catalysed by methylitaconate Delta-isomerase: DCMF_10395, DCMF_19155, DCMF_22615, DCMF_23980.
Methylamine <=> N-Methyl-L-glutamate. Methylamine + L-Glutamate <=> Ammonia + N-Methyl-L-glutamate (R01586, EC 2.1.1.21). Catalysed by methylamine---glutamate N-methyltransferase subunit C: DCMF_01360, DCMF_14530.
Coenzyme F420 <=> Reduced coenzyme F420. Coenzyme F420 + Hydrogen <=> Reduced coenzyme F420 (R03025, EC 1.12.98.1). Catalysed by coenzyme F420 hydrogenase subunit beta: DCMF_01990.
2-Dehydro-3-deoxy-D-gluconate <=> (4S)-4,6-Dihydroxy-2,5-dioxohexanoate. 2-Dehydro-3-deoxy-D-gluconate + NAD+ <=> (4S)-4,6-Dihydroxy-2,5-dioxohexanoate + NADH + H+ (R01542, EC 1.1.1.127). Catalysed by 2-dehydro-3-deoxy-D-gluconate 5-dehydrogenase: DCMF_09415, DCMF_19270.
L-Aspartate 4-semialdehyde <=> (2S,4S)-4-Hydroxy-2,3,4,5-tetrahydrodipicolinate. L-Aspartate 4-semialdehyde + Pyruvate <=> (2S,4S)-4-Hydroxy-2,3,4,5-tetrahydrodipicolinate + H2O (R10147, EC 4.3.3.7). Catalysed by 4-hydroxy-tetrahydrodipicolinate synthase: DCMF_00415, DCMF_04935, DCMF_14205, DCMF_16620, DCMF_25210.
5-Hydroxyectoine <=> (2S,3S)-2-Acetamido-3-hydroxy-4-aminobutyrate. 5-Hydroxyectoine + H2O <=> (2S,3S)-2-Acetamido-3-hydroxy-4-aminobutyrate (R13638, EC 3.5.4.44). Catalysed by ectoine hydrolase: DCMF_21820.
Xanthine <=> Urate. Xanthine + NAD+ + H2O <=> Urate + NADH + H+ (R02103, EC 1.17.1.4). Catalysed by xanthine dehydrogenase molybdenum-binding subunit: DCMF_00960, DCMF_08725, DCMF_08745, DCMF_08755, DCMF_22645, DCMF_24700; xanthine dehydrogenase FAD-binding subunit: DCMF_00965, DCMF_08720, DCMF_08740, DCMF_12290, DCMF_18495, DCMF_22570; xanthine dehydrogenase iron-sulfur-binding subunit: DCMF_00970, DCMF_08715.
Ammonia <=> L-Glutamine. ATP + L-Glutamate + Ammonia <=> ADP + Orthophosphate + L-Glutamine (R00253, EC 6.3.1.2). Catalysed by glutamine synthetase: DCMF_15860, DCMF_16550, DCMF_16585, DCMF_21375, DCMF_21485.
Acrylic acid <=> Propenoyl-CoA. Acetyl-CoA + Acrylic acid <=> Acetate + Propenoyl-CoA (R05509, EC 2.8.3.12). Catalysed by glutaconate CoA-transferase, subunit A: DCMF_12700, DCMF_19275, DCMF_23665; glutaconate CoA-transferase, subunit B: DCMF_12695, DCMF_19280, DCMF_23670.
3'-Phosphoadenylyl sulfate <=> Adenylyl sulfate. 3'-Phosphoadenylyl sulfate + H2O <=> Adenylyl sulfate + Orthophosphate (R00508, EC 3.1.3.7). Catalysed by bifunctional oligoribonuclease and PAP phosphatase NrnA: DCMF_04855.
O-Succinyl-L-homoserine + Hydrogen sulfide <=> L-Homocysteine + Succinate (R01288, EC 2.5.1.48). Catalysed by cystathionine gamma-synthase: DCMF_27535.
Hydrogen sulfide <=> Polysulfide. n Hydrogen sulfide + n Quinone <=> Polysulfide + n Hydroquinone (R10152, EC 1.8.5.4). Catalysed by sulfide:quinone oxidoreductase: DCMF_27420.
Nitrogen <=> Ammonia. 16 ATP + Nitrogen + 8 Reduced ferredoxin + 8 H+ + 16 H2O <=> 16 Orthophosphate + 16 ADP + 8 Oxidized ferredoxin + 2 Ammonia + Hydrogen (R05185, EC 1.18.6.1). Catalysed by nitrogenase molybdenum-iron protein alpha chain: DCMF_27630; nitrogenase iron protein NifH: DCMF_24885, DCMF_27565; nitrogenase molybdenum-iron protein beta chain: DCMF_27625, DCMF_27640.
Thiosulfate <=> Tetrathionate. Tetrathionate + 2 e- <=> 2 Thiosulfate (R10150). Catalysed by tetrathionate reductase subunit B: DCMF_20365.
Parapyruvate <=> Pyruvate. Parapyruvate <=> 2 Pyruvate (R00008, EC 4.1.3.17). Catalysed by 4-hydroxy-4-methyl-2-oxoglutarate aldolase: DCMF_17445.
Carbamoyl phosphate <=> Ammonia + CO2. ATP + Ammonia + HCO3- <=> ADP + Carbamoyl phosphate + H2O (R00150, EC 2.7.2.2). Catalysed by carbamate kinase: DCMF_08985.
D-Glucose 1-phosphate <=> UDP-glucose. UTP + D-Glucose 1-phosphate <=> Diphosphate + UDP-glucose (R00289, EC 2.7.7.9). Catalysed by UTP--glucose-1-phosphate uridylyltransferase: DCMF_06775.
UDP-glucose <=> UDP-glucuronate. UDP-glucose + H2O + 2 NAD+ <=> UDP-glucuronate + 2 NADH + 2 H+ (R00286, EC 1.1.1.22). Catalysed by UDPglucose 6-dehydrogenase: DCMF_11900, DCMF_25840.
Trithionate <=> HSO3-. Trithionate + HO- + NAD+ + 2 H2O <=> 3 HSO3- + NADH + H+ (R00295, EC 1.8.1.22). Catalysed by dissimilatory sulfite reductase alpha subunit: DCMF_23740; dissimilatory sulfite reductase beta subunit: DCMF_23745.
4-Carboxy-4-hydroxy-2-oxoadipate <=> Pyruvate + Oxaloacetate. 4-Carboxy-4-hydroxy-2-oxoadipate <=> Oxaloacetate + Pyruvate (R00350, EC 4.1.3.17). Catalysed by 4-hydroxy-4-methyl-2-oxoglutarate aldolase: DCMF_17445.
Ethanol <=> Acetaldehyde. Ethanol + NAD+ <=> Acetaldehyde + NADH + H+ (R00754, EC 1.1.1.1). Catalysed by alcohol dehydrogenase: DCMF_09040, DCMF_16920.
D-Fructose 1-phosphate <=> Glycerone phosphate. D-Fructose 1-phosphate <=> Glycerone phosphate + D-Glyceraldehyde (R02568, EC 4.1.2.13). Catalysed by fructose 1,6-bisphosphate aldolase/phosphatase: DCMF_23290; fructose-bisphosphate aldolase, class II: DCMF_15545.
beta-D-Glucose <=> beta-D-Glucose 6-phosphate. ATP + beta-D-Glucose <=> ADP + beta-D-Glucose 6-phosphate (R01600, EC 2.7.1.1). Catalysed by hexokinase: DCMF_05985.
alpha-D-Glucose <=> alpha-D-Glucose 6-phosphate. ATP + alpha-D-Glucose <=> ADP + alpha-D-Glucose 6-phosphate (R01786, EC 2.7.1.1). Catalysed by hexokinase: DCMF_05985.
D-Glucose 1-phosphate <=> alpha-D-Glucose 6-phosphate (R00959, EC 5.4.2.2). Catalysed by phosphomannomutase / phosphoglucomutase: DCMF_10800.
Butanal <=> Butanoyl-CoA. Butanal + CoA + NAD+ <=> Butanoyl-CoA + NADH + H+ (R01172, EC 1.2.1.10). Catalysed by acetaldehyde dehydrogenase (acetylating): DCMF_11515.
Butanoyl-CoA <=> Crotonoyl-CoA. Butanoyl-CoA + FAD <=> FADH2 + Crotonoyl-CoA (R01175, EC 1.3.8.1). Catalysed by butyryl-CoA dehydrogenase: DCMF_24525, DCMF_27835.
L-Homoserine <=> O-Phospho-L-homoserine. ATP + L-Homoserine <=> ADP + O-Phospho-L-homoserine (R01771, EC 2.7.1.39). Catalysed by homoserine kinase: DCMF_04370; homoserine kinase type II: DCMF_07245.
O-Phospho-L-homoserine <=> L-Threonine. O-Phospho-L-homoserine + H2O <=> L-Threonine + Orthophosphate (R01466, EC 4.2.3.1). Catalysed by threonine synthase: DCMF_01635, DCMF_08675.
L-Threonine <=> Glycine. L-Threonine <=> Glycine + Acetaldehyde (R00751, EC 4.1.2.48). Catalysed by threonine aldolase: DCMF_18785, DCMF_21830.
L-Homoserine <=> L-Aspartate 4-semialdehyde. L-Homoserine + NAD+ <=> L-Aspartate 4-semialdehyde + NADH + H+ (R01773, EC 1.1.1.3). Catalysed by homoserine dehydrogenase: DCMF_04365, DCMF_05450.
L-Homoserine <=> L-Aspartate 4-semialdehyde. L-Homoserine + NADP+ <=> L-Aspartate 4-semialdehyde + NADPH + H+ (R01775, EC 1.1.1.3). Catalysed by homoserine dehydrogenase: DCMF_04365, DCMF_05450.
L-Homoserine <=> O-Succinyl-L-homoserine. Succinyl-CoA + L-Homoserine <=> CoA + O-Succinyl-L-homoserine (R01777, EC 2.3.1.46). Catalysed by homoserine O-succinyltransferase/O-acetyltransferase: DCMF_27280.
N-Succinyl-LL-2,6-diaminoheptanedioate <=> LL-2,6-Diaminoheptanedioate. N-Succinyl-LL-2,6-diaminoheptanedioate + H2O <=> Succinate + LL-2,6-Diaminoheptanedioate (R02734, EC 3.5.1.18). Catalysed by succinyl-diaminopimelate desuccinylase: DCMF_07480, DCMF_11665, DCMF_18980.
LL-2,6-Diaminoheptanedioate <=> meso-2,6-Diaminoheptanedioate (R02735, EC 5.1.1.7). Catalysed by diaminopimelate epimerase: DCMF_21395.
meso-2,6-Diaminoheptanedioate <=> L-Lysine. meso-2,6-Diaminoheptanedioate <=> L-Lysine + CO2 (R00451, EC 4.1.1.20). Catalysed by diaminopimelate decarboxylase: DCMF_15780.
L-Fuculose 1-phosphate <=> (S)-Lactaldehyde + Glycerone phosphate. L-Fuculose 1-phosphate <=> Glycerone phosphate + (S)-Lactaldehyde (R02262, EC 4.1.2.17). Catalysed by L-fuculose-phosphate aldolase: DCMF_07285, DCMF_22565.
2-Carboxy-2,5-dihydro-5-oxofuran-2-acetate <=> 2-Oxo-2,3-dihydrofuran-5-acetate. 2-Carboxy-2,5-dihydro-5-oxofuran-2-acetate <=> 2-Oxo-2,3-dihydrofuran-5-acetate + CO2 (R03470, EC 4.1.1.44). Catalysed by 4-carboxymuconolactone decarboxylase: DCMF_09035.
Butanal <=> 1-Butanol. Butanal + NADH + H+ <=> 1-Butanol + NAD+ (R03544, EC 1.1.1.-). Catalysed by butanol dehydrogenase: DCMF_00985.
Butanal <=> 1-Butanol. Butanal + NADPH + H+ <=> 1-Butanol + NADP+ (R03545, EC 1.1.1.-). Catalysed by butanol dehydrogenase: DCMF_00985.
3-Hydroxy-3-(4-methylpent-3-en-1-yl)glutaryl-CoA <=> 7-Methyl-3-oxo-6-octenoyl-CoA. 3-Hydroxy-3-(4-methylpent-3-en-1-yl)glutaryl-CoA <=> 7-Methyl-3-oxo-6-octenoyl-CoA + Acetate (R08090, EC 4.1.3.4). Catalysed by hydroxymethylglutaryl-CoA lyase: DCMF_03705.
2-Aminoethylphosphonate <=> Phosphonoacetaldehyde. 2-Aminoethylphosphonate + Pyruvate <=> Phosphonoacetaldehyde + L-Alanine (R04152, EC 2.6.1.37). Catalysed by 2-aminoethylphosphonate-pyruvate transaminase: DCMF_19505.
O-Phospho-L-serine <=> 3-Phosphonooxypyruvate. O-Phospho-L-serine + 2-Oxoglutarate <=> 3-Phosphonooxypyruvate + L-Glutamate (R04173, EC 2.6.1.52). Catalysed by phosphoserine aminotransferase: DCMF_01075.
2,3,4,5-Tetrahydrodipicolinate <=> (2S,4S)-4-Hydroxy-2,3,4,5-tetrahydrodipicolinate. 2,3,4,5-Tetrahydrodipicolinate + NAD+ + H2O <=> (2S,4S)-4-Hydroxy-2,3,4,5-tetrahydrodipicolinate + NADH + H+ (R04198, EC 1.17.1.8). Catalysed by 4-hydroxy-tetrahydrodipicolinate reductase: DCMF_04910.
2,3,4,5-Tetrahydrodipicolinate <=> (2S,4S)-4-Hydroxy-2,3,4,5-tetrahydrodipicolinate. 2,3,4,5-Tetrahydrodipicolinate + NADP+ + H2O <=> (2S,4S)-4-Hydroxy-2,3,4,5-tetrahydrodipicolinate + NADPH + H+ (R04199, EC 1.17.1.8). Catalysed by 4-hydroxy-tetrahydrodipicolinate reductase: DCMF_04910.
Protoanemonin <=> cis-Acetylacrylate. Protoanemonin + H2O <=> cis-Acetylacrylate (R05510, EC 3.1.1.45). Catalysed by carboxymethylenebutenolidase: DCMF_08045.
N-Succinyl-LL-2,6-diaminoheptanedioate <=> N-Succinyl-2-L-amino-6-oxoheptanedioate. N-Succinyl-LL-2,6-diaminoheptanedioate + 2-Oxoglutarate <=> N-Succinyl-2-L-amino-6-oxoheptanedioate + L-Glutamate (R04475, EC 2.6.1.17). Catalysed by acetylornithine/N-succinyldiaminopimelate aminotransferase: DCMF_22995.
cis-4-Carboxymethylenebut-2-en-4-olide <=> 2-Maleylacetate. cis-4-Carboxymethylenebut-2-en-4-olide + H2O <=> 2-Maleylacetate (R03893, EC 3.1.1.45). Catalysed by carboxymethylenebutenolidase: DCMF_08045.
Chloroacetaldehyde <=> Chloroacetic acid. Chloroacetaldehyde + NAD+ + H2O <=> Chloroacetic acid + NADH + H+ (R05286, EC 1.2.1.3). Catalysed by aldehyde dehydrogenase (NAD+): DCMF_09045.
trans-3-Chloro-2-propene-1-ol <=> trans-3-Chloroallyl aldehyde. trans-3-Chloro-2-propene-1-ol + NAD+ <=> trans-3-Chloroallyl aldehyde + NADH + H+ (R05233, EC 1.1.1.1). Catalysed by alcohol dehydrogenase: DCMF_09040, DCMF_16920.
trans-3-Chloroallyl aldehyde <=> trans-3-Chloroacrylic acid. trans-3-Chloroallyl aldehyde + H2O <=> trans-3-Chloroacrylic acid + 2 H+ (R05237, EC 1.2.1.3). Catalysed by aldehyde dehydrogenase (NAD+): DCMF_09045.
cis-3-Chloro-2-propene-1-ol <=> cis-3-Chloroallyl aldehyde. cis-3-Chloro-2-propene-1-ol + NAD+ <=> cis-3-Chloroallyl aldehyde + NADH + H+ (R05234, EC 1.1.1.1). Catalysed by alcohol dehydrogenase: DCMF_09040, DCMF_16920.
cis-3-Chloroallyl aldehyde <=> cis-3-Chloroacrylic acid. cis-3-Chloroallyl aldehyde + H2O <=> cis-3-Chloroacrylic acid + 2 H+ (R05238, EC 1.2.1.3). Catalysed by aldehyde dehydrogenase (NAD+): DCMF_09045.
4-Hydroxyphthalate <=> 3-Hydroxybenzoate. 4-Hydroxyphthalate <=> 3-Hydroxybenzoate + CO2 (R05375, EC 4.1.1.55). Catalysed by 4,5-dihydroxyphthalate decarboxylase: DCMF_22740.
Phenylpropanoate <=> trans-Cinnamate. Phenylpropanoate + NAD+ <=> trans-Cinnamate + NADH + H+ (R02252, EC 1.3.1.31). Catalysed by 2-enoate reductase: DCMF_16315, DCMF_19290.
cis-2-Chloro-4-carboxymethylenebut-2-en-1,4-olide <=> 2-Chloromaleylacetate. cis-2-Chloro-4-carboxymethylenebut-2-en-1,4-olide + H2O <=> 2-Chloromaleylacetate (R05511, EC 3.1.1.45). Catalysed by carboxymethylenebutenolidase: DCMF_08045.
trans-4-Carboxymethylenebut-2-en-4-olide <=> 2-Maleylacetate. trans-4-Carboxymethylenebut-2-en-4-olide + H2O <=> 2-Maleylacetate (R06838, EC 3.1.1.45). Catalysed by carboxymethylenebutenolidase: DCMF_08045.
2,5-Dichloro-carboxymethylenebut-2-en-4-olide <=> 2,5-Dichloro-4-oxohex-2-enedioate. 2,5-Dichloro-carboxymethylenebut-2-en-4-olide + H2O <=> 2,5-Dichloro-4-oxohex-2-enedioate (R06835, EC 3.1.1.45). Catalysed by carboxymethylenebutenolidase: DCMF_08045.
1-Hydroxymethylnaphthalene <=> 1-Naphthaldehyde. 1-Hydroxymethylnaphthalene + NAD+ <=> 1-Naphthaldehyde + NADH + H+ (R06917, EC 1.1.1.1). Catalysed by alcohol dehydrogenase: DCMF_09040, DCMF_16920.
(2-Naphthyl)methanol <=> 2-Naphthaldehyde. (2-Naphthyl)methanol + NAD+ <=> 2-Naphthaldehyde + NADH + H+ (R06927, EC 1.1.1.1). Catalysed by alcohol dehydrogenase: DCMF_09040, DCMF_16920.
3-Hydroxy-5-oxohexanoate <=> 3-Hydroxy-5-oxohexanoyl-CoA. 3-Hydroxy-5-oxohexanoate + Acetyl-CoA <=> 3-Hydroxy-5-oxohexanoyl-CoA + Acetate (R07832, EC 2.8.3.8). Catalysed by acetate CoA/acetoacetate CoA-transferase alpha subunit: DCMF_21075, DCMF_26135; acetate CoA/acetoacetate CoA-transferase beta subunit: DCMF_26140; acetate CoA-transferase: DCMF_03675.
2,4-Diamino-6-nitrotoluene <=> 2,4-Diamino-6-hydroxylaminotoluene (R08034, EC 1.12.99.6, 1.2.7.1, 1.2.7.4). Catalysed by pyruvate ferredoxin oxidoreductase alpha subunit: porA; pyruvate ferredoxin oxidoreductase beta subunit: DCMF_08030, DCMF_13985, DCMF_17495; pyruvate ferredoxin oxidoreductase delta subunit: DCMF_08020, DCMF_13975, DCMF_17505, DCMF_23195; pyruvate ferredoxin oxidoreductase gamma subunit: DCMF_08015, DCMF_13970, DCMF_17510; anaerobic carbon-monoxide dehydrogenase iron sulfur subunit: DCMF_16845; anaerobic carbon-monoxide dehydrogenase catalytic subunit: DCMF_02985, DCMF_05870, DCMF_16840; hydrogenase large subunit: DCMF_07320, DCMF_16825; hydrogenase small subunit: DCMF_07315, DCMF_16820.
2,4-Diamino-6-hydroxylaminotoluene <=> 2,4,6-Triaminotoluene (R08035, EC 1.8.1.22). Catalysed by dissimilatory sulfite reductase alpha subunit: DCMF_23740; dissimilatory sulfite reductase beta subunit: DCMF_23745.
5-Fluoromuconolactone <=> 2-Maleylacetate. 5-Fluoromuconolactone + H2O <=> 2-Maleylacetate + Hydrofluoric acid (R08120, EC 3.1.1.45). Catalysed by carboxymethylenebutenolidase: DCMF_08045.
4-Fluoromuconolactone <=> 2-Maleylacetate. 4-Fluoromuconolactone + H2O <=> 2-Maleylacetate + Hydrofluoric acid (R08121, EC 3.1.1.45). Catalysed by carboxymethylenebutenolidase: DCMF_08045.
2,3,5-Trichlorodienelactone <=> 2,3,5-Trichloromaleylacetate. 2,3,5-Trichlorodienelactone + H2O <=> 2,3,5-Trichloromaleylacetate (R09136, EC 3.1.1.45). Catalysed by carboxymethylenebutenolidase: DCMF_08045.
3-Chloro-2-methyldienelactone <=> 3-Chloro-2-methylmaleylacetate. 3-Chloro-2-methyldienelactone + H2O <=> 3-Chloro-2-methylmaleylacetate (R09220, EC 3.1.1.45). Catalysed by carboxymethylenebutenolidase: DCMF_08045.
2-Chloro-5-methyl-cis-dienelactone <=> 2-Chloro-5-methylmaleylacetate. 2-Chloro-5-methyl-cis-dienelactone + H2O <=> 2-Chloro-5-methylmaleylacetate (R09222, EC 3.1.1.45). Catalysed by carboxymethylenebutenolidase: DCMF_08045.
Gallate <=> 1,2,3-Trihydroxybenzene. Gallate <=> 1,2,3-Trihydroxybenzene + CO2 (R03247, EC 4.1.1.59). Catalysed by gallate decarboxylase subunit D: DCMF_23140.
1,2,3-Trihydroxybenzene <=> Phloroglucinol (R04297, EC 5.4.4.9). Catalysed by pyrogallol-phloroglucinol isomerase large subunit: DCMF_20370; pyrogallol-phloroglucinol isomerase small subunit: DCMF_20365.

## Other genes on the map
DCMF_08070: cupin [K26933; EC 4.2.99.25]
DCMF_08095: hypothetical protein [K26933; EC 4.2.99.25]
DCMF_28900: cupin [K26933; EC 4.2.99.25]

## Modules complete in this genome
Coenzyme M biosynthesis (M00358)
Reductive acetyl-CoA pathway (Wood-Ljungdahl pathway) (M00377)
Pentose phosphate pathway, non-oxidative phase, fructose-6P => ribose-5P (M00007)
Phosphate acetyltransferase-acetate kinase pathway, acetyl-CoA => acetate (M00579)
Nitrogen fixation, nitrogen => ammonia (M00175)
